Cardiolipin Biosynthesis CL(18:0/22:5(7Z,10Z,13Z,16Z,19Z)/20:5(5Z,8Z,11Z,14Z,17Z)/14:0) (SMP0651470)

Organism: Rattus norvegicus
Category: Metabolite Pathway / Metabolic

Description
Cardiolipin (CL) is an important component of the inner mitochondrial membrane where it constitutes about 20% of the total lipid composition. It is essential for the optimal function of numerous enzymes that are involved in mitochondrial energy metabolism (Wikipedia). Cardiolipin biosynthesis occurs mainly in the mitochondria, but there also exists an alternative synthesis route for CDP-diacylglycerol that takes place in the endoplasmic reticulum. This second route may supplement this pathway. All membrane-localized enzymes are coloured dark green in the image. First, dihydroxyacetone phosphate (or glycerone phosphate) from glycolysis is used by the cytosolic enzyme glycerol-3-phosphate dehydrogenase [NAD(+)] to synthesize sn-glycerol 3-phosphate. Second, the mitochondrial outer membrane enzyme glycerol-3-phosphate acyltransferase esterifies an acyl-group to the sn-1 position of sn-glycerol 3-phosphate to form 1-acyl-sn-glycerol 3-phosphate (lysophosphatidic acid or LPA). Third, the enzyme 1-acyl-sn-glycerol-3-phosphate acyltransferase converts LPA into phosphatidic acid (PA or 1,2-diacyl-sn-glycerol 3-phosphate) by esterifying an acyl-group to the sn-2 position of the glycerol backbone. PA is then transferred to the inner mitochondrial membrane to continue cardiolipin synthesis. Fourth, magnesium-dependent phosphatidate cytidylyltransferase catalyzes the conversion of PA into CDP-diacylglycerol. Fifth, CDP-diacylglycerol--glycerol-3-phosphate 3-phosphatidyltransferase synthesizes phosphatidylglycerophosphate (PGP). Sixth, phosphatidylglycerophosphatase and protein-tyrosine phosphatase dephosphorylates PGP to form phosphatidylglycerol (PG). Last, cardiolipin synthase catalyzes the synthesis of cardiolipin by transferring a phosphatidyl group from a second CDP-diacylglycerol to PG. It requires a divalent metal cation cofactor.

References
PMID 15057822, PMID 22673903, PMID 15489334, PMID 15632090